Nitrogen metabolism in Limosilactobacillus reuteri
Subsystem of Lreu_LR17 (Lactobacillus_reuteri_MM41A_GEM), a genome-scale metabolic model of Limosilactobacillus reuteri. It holds 4 reactions and 7 genes.
The model file names no subsystems; reactions are grouped by the subsystem or pathway that their identifiers have in BiGG, VMH, KEGG or MetaCyc, so a group may be only a fragment of its pathway.

reaction | equation | compartment | EC | gene rule | PMID
Allantoinase | Allantoin + H2O -> Allantoate + H+ | cytosol | 3.5.2.5 | DKZ25_06405 | -
Carbamate kinase | ATP + CO2 + Ammonium <-> ADP + Carbamoyl phosphate + 2 H+ | cytosol | 2.7.2.2 | LLMG_RS11580_missing or DKZ25_09820 | -
nitrate reductase NADH | H+ [cytosol] + Nicotinamide adenine dinucleotide - reduced [cytosol] + Nitrate [default] -> H2O [cytosol] + Nicotinamide adenine dinucleotide [cytosol] + Nitrite [default] | several | - | DKZ25_08175 and DKZ25_08180 and DKZ25_08185 and DKZ25_08190 | -
nitrate reductase NADPH | H+ [cytosol] + Nicotinamide adenine dinucleotide phosphate - reduced [cytosol] + Nitrate [default] -> H2O [cytosol] + Nicotinamide adenine dinucleotide phosphate [cytosol] + Nitrite [default] | several | - | DKZ25_08175 and DKZ25_08180 and DKZ25_08185 and DKZ25_08190 | -